One subsystem of KBase model GCF_000014225.1, a genome-scale metabolic model of Paraglaciecola sp. T6c: 3 reactions and 2 genes.
The model file names no subsystems; reactions are grouped by the subsystem or pathway that their identifiers have in BiGG, VMH, KEGG or MetaCyc, so a group may be only a fragment of its pathway.

1. alanine racemase, EC 5.1.1.1
   L-Alanine ⇌ D-Alanine  (cytosol)
   Genes: PATL_RS20635
   KEGG R00401

2. D-Alanine:2-oxoglutarate aminotransferase, EC 2.6.1.21
   2-Oxoglutarate + D-Alanine ⇌ Pyruvate + D-Glutamate  (cytosol)
   Genes: PATL_RS20630
   KEGG R01148

3. D-AlanineD-Alanine ligase (ADP-forming), EC 6.3.2.4
   ATP + 2 D-Alanine → ADP + Phosphate + H+ + Ala-Ala  (cytosol)
   KEGG R01150

Genes: PATL_RS20630, PATL_RS20635

Subsystem: D-Alanine metabolism